# Cardiolipin Biosynthesis CL(i-12:0/a-13:0/i-14:0/a-25:0) (SMP0049594, PW050502)

Organism: Homo sapiens
Category: Metabolite Pathway / Disease

## Description
Cardiolipin (CL) is an important component of the inner mitochondrial membrane where it constitutes about 20% of the total lipid composition. It is essential for the optimal function of numerous enzymes that are involved in mitochondrial energy metabolism. (Wikipedia) Cardiolipin biosynthesis occurs mainly in the mitochondria, but there also exists an alternative synthesis route for CDP-diacylglycerol that takes place in the endoplasmic reticulum. This second route may supplement this pathway. All membrane-localized enzymes are coloured dark green in the image. First, dihydroxyacetone phosphate (or glycerone phosphate) from glycolysis is used by the cytosolic enzyme glycerol-3-phosphate dehydrogenase [NAD(+)] to synthesize sn-glycerol 3-phosphate. Second, the mitochondrial outer membrane enzyme glycerol-3-phosphate acyltransferase esterifies an acyl-group to the sn-1 position of sn-glycerol 3-phosphate to form 1-acyl-sn-glycerol 3-phosphate (lysophosphatidic acid or LPA). Third, the enzyme 1-acyl-sn-glycerol-3-phosphate acyltransferase converts LPA into phosphatidic acid (PA or 1,2-diacyl-sn-glycerol 3-phosphate) by esterifying an acyl-group to the sn-2 position of the glycerol backbone. PA is then transferred to the inner mitochondrial membrane to continue cardiolipin synthesis. Fourth, magnesium-dependent phosphatidate cytidylyltransferase catalyzes the conversion of PA into CDP-diacylglycerol. Fifth, CDP-diacylglycerol--glycerol-3-phosphate 3-phosphatidyltransferase synthesizes phosphatidylglycerophosphate (PGP). Sixth, phosphatidylglycerophosphatase and protein-tyrosine phosphatase dephosphorylates PGP to form phosphatidylglycerol (PG). Last, cardiolipin synthase catalyzes the synthesis of cardiolipin by transferring a phosphatidyl group from a second CDP-diacylglycerol to PG. It requires a divalent metal cation cofactor. Newly synthesized cardiolipins undergo remodeling, a process carried out by the enzyme tafazzin. A mutated tafazzin gene disrupts this post-synthetic remodeling and causes Barth syndrome (BTHS), an X-linked human disease (PMID: 16973164). BTHS patients seem to lack acyl specificity and consequently, many potential cardiolipin species can exist (PMID: 16226238).

## Proteins
Phosphatidate cytidylyltransferase 2 (CDS2, O95674); Cardiolipin synthase (CRLS1, Q9UJA2); CDP-diacylglycerol--glycerol-3-phosphate 3-phosphatidyltransferase, mitochondrial (PGS1, Q32NB8); Glycerol-3-phosphate acyltransferase 1, mitochondrial (GPAM, Q9HCL2); Glycerol-3-phosphate dehydrogenase [NAD(+)], cytoplasmic (GPD1, P21695); Phosphatidylglycerophosphatase and protein-tyrosine phosphatase 1 (PTPMT1, Q8WUK0); 1-acyl-sn-glycerol-3-phosphate acyltransferase epsilon (AGPAT5, Q9NUQ2)

## Metabolites
Anteisotridecanoyl-CoA; CDP-DG(i-12:0/a-13:0); CDP-DG(i-14:0/a-25:0); CL(i-12:0/a-13:0/i-14:0/a-25:0); Coenzyme A; Cytidine monophosphate; Cytidine triphosphate; Dihydroxyacetone phosphate; Glycerol 3-phosphate; Hydrogen Ion; Isododecanoyl-CoA; LPA(i-12:0/0:0); NAD; NADH; PA(i-12:0/a-13:0); PG(i-12:0/a-13:0); PGP(i-12:0/a-13:0); Phosphate; Pyrophosphate; Water

## Reactions
1. NADH + Dihydroxyacetone phosphate + Hydrogen Ion => NAD + Glycerol 3-phosphate; enzyme: Glycerol-3-phosphate dehydrogenase [NAD(+)], cytoplasmic (GPD1)
2. Isododecanoyl-CoA + Glycerol 3-phosphate => Coenzyme A + LPA(i-12:0/0:0); enzyme: Glycerol-3-phosphate acyltransferase 1, mitochondrial (GPAM)
3. LPA(i-12:0/0:0) + Anteisotridecanoyl-CoA => Coenzyme A + PA(i-12:0/a-13:0); enzyme: 1-acyl-sn-glycerol-3-phosphate acyltransferase epsilon (AGPAT5)
4. Cytidine triphosphate + PA(i-12:0/a-13:0) => CDP-DG(i-12:0/a-13:0) + Pyrophosphate; enzyme: Phosphatidate cytidylyltransferase 2 (CDS2); EC 2.7.7.41
5. CDP-DG(i-12:0/a-13:0) + Glycerol 3-phosphate => Cytidine monophosphate + PGP(i-12:0/a-13:0); enzyme: CDP-diacylglycerol--glycerol-3-phosphate 3-phosphatidyltransferase, mitochondrial (PGS1); EC 2.7.8.5
6. Water + PGP(i-12:0/a-13:0) => PG(i-12:0/a-13:0) + Phosphate; enzyme: Phosphatidylglycerophosphatase and protein-tyrosine phosphatase 1 (PTPMT1)
7. CDP-DG(i-14:0/a-25:0) + PG(i-12:0/a-13:0) => Cytidine monophosphate + CL(i-12:0/a-13:0/i-14:0/a-25:0); enzyme: Cardiolipin synthase (CRLS1)

## Linked pathways
Glycolysis via Dihydroxyacetone phosphate

## References
PMID 16678169, PMID 21173190, PMID 22409430, PMID 18238778, PMID 16460752, PMID 24549054, PMID 7772607, PMID 14702039, PMID 17974005